De Novo Triacylglycerol Biosynthesis TG(i-20:0/21:0/12:0) (PW165589)

Organism: Bos taurus
Category: Metabolic
Propagated by homology from PW041032

Description
A triglyceride (TG, triacylglycerol, TAG, or triacylglyceride) is an ester derived from glycerol and three fatty acids. Triglycerides are the main constituents of body fat in humans and other animals, as well as vegetable fat. They are also present in the blood to enable the bidirectional transference of adipose fat and blood glucose from the liver, and are a major component of human skin oils. (Wikipedia) De novo biosynthesis of triglycerides is also known as the phosphatidic acid pathway, and it is mainly associated with the liver and adipose tissue. All membrane-localized enzymes are coloured dark green in the image. First, dihydroxyacetone phosphate (or glycerone phosphate) from glycolysis is used by the cytosolic enzyme glycerol-3-phosphate dehydrogenase [NAD(+)] to synthesize sn-glycerol 3-phosphate. Second, the mitochondrial outer membrane enzyme glycerol-3-phosphate acyltransferase esterifies an acyl-group to the sn-1 position of sn-glycerol 3-phosphate to form 1-acyl-sn-glycerol 3-phosphate (lysophosphatidic acid or LPA). The next three steps are localized to the endoplasmic reticulum membrane. The enzyme 1-acyl-sn-glycerol-3-phosphate acyltransferase converts LPA into phosphatidic acid (1,2-diacyl-sn-glycerol 3-phosphate) by esterifying an acyl-group to the sn-2 position of the glycerol backbone. Next, magnesium-dependent phosphatidate phosphatase catalyzes the conversion of phosphatidic acid into diacylglycerol. Last, the enzyme diacylglycerol O-acyltransferase synthesizes triacylglycerol from diacylglycerol and a fatty acyl-CoA.

Proteins
Glycerol-3-phosphate dehydrogenase [NAD(+)], cytoplasmic (GPD1, Q5EA88)

Metabolites
Coenzyme A; DG(i-20:0/21:0/0:0); Dihydroxyacetone phosphate; Glycerol 3-phosphate; Heneicosanoyl-CoA; Hydrogen Ion; Isoeicosanoyl-CoA; Lauroyl-CoA; LysoPA(i-20:0/0:0); NAD; NADH; PA(i-20:0/21:0); Phosphate; TG(i-20:0/21:0/12:0); Water

Reactions among these elements
1. Dihydroxyacetone phosphate + NADH => Glycerol 3-phosphate + NAD; catalyst: Glycerol-3-phosphate dehydrogenase [NAD(+)], cytoplasmic (GPD1)
2. Isoeicosanoyl-CoA + Glycerol 3-phosphate => Coenzyme A + LysoPA(i-20:0/0:0); catalyst: Glycerol-3-phosphate acyltransferase (GNPAT)
3. LysoPA(i-20:0/0:0) + Heneicosanoyl-CoA => Coenzyme A + PA(i-20:0/21:0); catalyst: 1-Acyl-sn-glycerol-3-phosphate acyltransferase
4. PA(i-20:0/21:0) + Water => DG(i-20:0/21:0/0:0) + Phosphate; catalyst: Phosphatidate phosphatase
5. DG(i-20:0/21:0/0:0) + Lauroyl-CoA => TG(i-20:0/21:0/12:0) + Coenzyme A; catalyst: Diacylglycerol O-acyltransferase